tarmodelcandida only guolv (hongzhonglu/AlphaGEM): Folate biosynthesis
Organism: an organism or community that the file does not name
15 reactions and 10 genes.

reaction | equation | compartment | EC | gene rule | PMID
4-amino-4-deoxychorismate synthase | chorismate + L-glutamine -> 4-amino-4-deoxychorismate + L-glutamate | cytosol | 2.6.1.85 | A0A1D8PMB0 | -
4-aminobenzoate synthase | 4-amino-4-deoxychorismate -> 4-aminobenzoate + H+ + pyruvate | cytosol | 4.1.3.38 | Q5A0H4 | -
dihydrofolate synthase | 7,8-dihydropteroate + ATP + L-glutamate -> ADP + dihydrofolic acid + H+ + phosphate | cytosol | 6.3.2.12 | A0A1D8PQV5 | 11731153
dihydrofolate reductase | dihydrofolic acid + H+ + NADPH -> NADP(+) + THF | cytosol | 1.5.1.3 | Q5A5E0 | -
tetrahydrofolate:L-glutamate gamma-ligase (ADP-forming) | ATP + L-glutamate + THF <-> 5,6,7,8-tetrahydrofolyl-L-glutamic acid + ADP + H+ + phosphate | cytosol | 6.3.2.17 | A0A1D8PQV5 or A0A1D8PH56 | 10799479, 21190580
dihydrofolate reductase | dihydrofolic acid + H+ + NADPH -> NADP(+) + THF | mitochondrion | 1.5.1.3 | Q5A5E0 | -
dihydroneopterin aldolase | 7,8-dihydroneopterin -> 2-amino-6-(hydroxymethyl)-7,8-dihydropteridin-4-ol + glycolaldehyde | mitochondrion | 2.5.1.15, 2.7.6.3, 4.1.2.25 | A0A1D8PN03 | -
2-amino-4-hydroxy-6-hydroxymethyldihydropteridine diphosphokinase | 2-amino-6-(hydroxymethyl)-7,8-dihydropteridin-4-ol + ATP -> (2-amino-4-hydroxy-7,8-dihydropteridin-6-yl)methyl trihydrogen diphosphate + AMP + H+ | mitochondrion | 2.5.1.15, 2.7.6.3, 4.1.2.25 | A0A1D8PN03 | -
dihydropteroate synthase | (2-amino-4-hydroxy-7,8-dihydropteridin-6-yl)methyl trihydrogen diphosphate + 4-aminobenzoate -> 7,8-dihydropteroate + diphosphate | mitochondrion | 2.5.1.15, 2.7.6.3, 4.1.2.25 | A0A1D8PN03 | -
dihydropteroate synthase | 2-amino-6-(hydroxymethyl)-7,8-dihydropteridin-4-ol + 4-aminobenzoate -> 7,8-dihydropteroate + H2O | mitochondrion | 2.5.1.15, 2.7.6.3, 4.1.2.25 | A0A1D8PN03 | -
GTP cyclohydrolase I | GTP + H2O -> 7,8-dihydroneopterin 3'-triphosphate + formate + H+ | cytosol | 3.5.4.16 | A0A1D8PP19 | -
alkaline phosphatase (dihydroneopterin) | 7,8-dihydroneopterin 3'-triphosphate + 3 H2O -> 7,8-dihydroneopterin + 2 H+ + 3 phosphate | cytosol | 3.1.3.1, 3.1.3.54, 3.1.7.6 | A0A1D8PEV2 | -
dihydroneopterin triphosphate pyrophosphatase | 7,8-dihydroneopterin 3'-triphosphate + H2O -> 7,8-dihydroneopterin 3'-phosphate + diphosphate + H+ | cytosol | - | - | -
dihydroneopterin monophosphate dephosphorylase | 7,8-dihydroneopterin 3'-phosphate + H2O -> 7,8-dihydroneopterin + phosphate | cytosol | 3.6.-.- | P0CB54 | -
4a-hydroxytetrahydrobiopterin hydro-lyase | 4a-Hydroxytetrahydrobiopterin <-> H2O + Dihydrobiopterin | mitochondrion | 4.2.1.96 | Q5ACY8 | -

Genes: A0A1D8PN03, A0A1D8PMB0, Q5A0H4, A0A1D8PEV2, Q5A5E0, A0A1D8PQV5, P0CB54, A0A1D8PP19, A0A1D8PH56, Q5ACY8